Arginine biosynthesis - Clostridium sp. MF28
KEGG pathway clom00220
Organism: Clostridium sp. MF28 (Prokaryotes > Bacteria > Clostridia > Clostridium)
The steps and any description are KEGG's general ones. This genome's genes are matched to them by orthology.
Only part of this genome's gene assignments is listed here.
Class: Metabolism > Amino acid metabolism

## Reactions
- N-Acetyl-L-glutamate 5-phosphate => N-Acetyl-L-glutamate 5-semialdehyde. N-Acetyl-L-glutamate 5-semialdehyde + Orthophosphate + NADP+ <=> N-Acetyl-L-glutamate 5-phosphate + NADPH + H+ (R03443, EC 1.2.1.38). Catalysed by N-acetyl-gamma-glutamyl-phosphate reductase: argC (AXY43_10710).

## Modules complete in this genome
- Ornithine biosynthesis, glutamate => ornithine (M00028)
